Glycerophospholipid metabolism in an organism or community that the file does not name
Subsystem of Sphingobium_AP49_pacbio.gbk_genome_proteins_newids (pranjan77/syncom_tests), a genome-scale metabolic model of an organism or community that the file does not name. It holds 5 reactions and 2 genes.
The model file names no subsystems; reactions are grouped by the subsystem or pathway that their identifiers have in BiGG, VMH, KEGG or MetaCyc, so a group may be only a fragment of its pathway.

- Dihydroxyacetone phosphate + H+ + Nicotinamide adenine dinucleotide - reduced <-> Glycerol 3-phosphate + Nicotinamide adenine dinucleotide in the cytosol. Glycerol 3 phosphate dehydrogenase  NAD (EC 1.1.1.8, 1.1.1.94), encoded by Sphingobium_AP49_pacbio_PROKKA_03984.
- CDP-1,2-dihexadecanoylglycerol + Glycerol 3-phosphate -> CMP + H+ + Phosphatidylglycerophosphate (dihexadecanoyl, n-C16:0) in the cytosol. Phosphatidylglycerol synthase (n-C16:0) (EC 2.7.8.5), encoded by Sphingobium_AP49_pacbio_PROKKA_02451.
- H2O + Phosphatidylglycerophosphate (dihexadecanoyl, n-C16:0) -> Phosphatidylglycerol (dihexadecanoyl, n-C16:0) + Phosphate in the cytosol. Phosphatidylglycerol phosphate phosphatase (n-C16:0) (EC 3.1.3.27), no gene assigned.
- 2 Phosphatidylglycerol (dihexadecanoyl, n-C16:0) <-> Cardiolipin (tetrahexadecanoyl, n-C16:0) + Glycerol in the cytosol. Cardiolipin synthase (n-C16:0), no gene assigned.
- CDP-1,2-dihexadecanoylglycerol + Phosphatidylglycerol (dihexadecanoyl, n-C16:0) <-> Cardiolipin (tetrahexadecanoyl, n-C16:0) + CMP + H+ in the cytosol. CLS, no gene assigned.